Mergem of  translated to metanetx (mergem v1.1.0) (natJimenez/eukaryo_methods): glycogen degradation II
Organism: an organism or community that the file does not name
5 reactions and 22 genes.

reaction | equation | compartment | EC | gene rule | PMID
1,4-alpha-oligoglucan phosphorylase | a glycogen + phosphate → an α-limit dextrin + α-D-glucopyranose 1-phosphate | cytosol | - | gp_EGW__ZERO____ONE____TWO____ONE____SIX______FOUR____SIX______ONE__ or gp_EGV__NINE____FIVE____TWO____ONE____FIVE______FOUR____SIX______ONE__ or gp_EGW__ONE____FIVE____ZERO____ONE____NINE______FOUR____SIX______ONE__ or gp_EGW__ZERO____SIX____EIGHT____SEVEN____THREE______FOUR____SIX______ONE__ or gp_EGW__ONE____ZERO____SEVEN____ZERO____FOUR______FOUR____SIX______ONE__ or gp_EGW__ZERO____SIX____ZERO____ONE____SIX______FOUR____SIX______ONE__ or gp_EGW__ONE____FOUR____EIGHT____THREE____EIGHT______FOUR____SIX______ONE__ | -
phosphoglucomutase | α-D-glucopyranose 1-phosphate ⇌ D-glucopyranose 6-phosphate | cytosol | - | gp_EGW__ZERO____ONE____ZERO____TWO____ONE______FOUR____SIX______ONE__ or gp_EGW__ZERO____SEVEN____FOUR____ZERO____NINE______FOUR____SIX______ONE__ or gp_EGW__ZERO____FIVE____THREE____SIX____NINE______FOUR____SIX______ONE__ or gp_EGW__ZERO____NINE____SIX____SIX____TWO______FOUR____SIX______ONE__ or gp_EGV__NINE____FOUR____FIVE____ONE____SIX______FOUR____SIX______ONE__ | -
glucan 1,4-α-glucosidase | a debranched α-limit dextrin + H2O → D-glucopyranose | cytosol | - | gp_EGW__ZERO____EIGHT____NINE____EIGHT____TWO______FOUR____SIX______ONE__ or gp_EGW__ZERO____EIGHT____TWO____FOUR____EIGHT______FOUR____SIX______ONE__ or gp_EGW__ZERO____THREE____FOUR____SIX____FIVE______FOUR____SIX______ONE__ | -
glucokinase | D-glucopyranose + ATP → D-glucopyranose 6-phosphate + ADP + H+ | cytosol | - | gp_EGV__NINE____FIVE____EIGHT____SIX____TWO______FOUR____SIX______ONE__ or gp_EGW__ZERO____TWO____FOUR____TWO____ZERO______FOUR____SIX______ONE__ or gp_EGW__ZERO____EIGHT____SIX____TWO____SIX______FOUR____SIX______ONE__ or gp_EGV__NINE____THREE____SEVEN____EIGHT____THREE______FOUR____SIX______ONE__ or gp_EGV__NINE____SIX____THREE____FOUR____ZERO______FOUR____SIX______ONE__ or gp_EGV__NINE____SIX____FOUR____EIGHT____NINE______FOUR____SIX______ONE__ or gp_EGV__NINE____THREE____SEVEN____EIGHT____FOUR______FOUR____SIX______ONE__ | -
glycogen phosphorylase | a debranched α-limit dextrin + phosphate → α-D-glucopyranose 1-phosphate | cytosol | - | gp_EGW__ZERO____ONE____TWO____ONE____SIX______FOUR____SIX______ONE__ or gp_EGV__NINE____FIVE____TWO____ONE____FIVE______FOUR____SIX______ONE__ or gp_EGW__ONE____FIVE____ZERO____ONE____NINE______FOUR____SIX______ONE__ or gp_EGW__ZERO____SIX____EIGHT____SEVEN____THREE______FOUR____SIX______ONE__ or gp_EGW__ONE____ZERO____SEVEN____ZERO____FOUR______FOUR____SIX______ONE__ or gp_EGW__ZERO____SIX____ZERO____ONE____SIX______FOUR____SIX______ONE__ or gp_EGW__ONE____FOUR____EIGHT____THREE____EIGHT______FOUR____SIX______ONE__ | -